AGORA2 Acinetobacter calcoaceticus ANC 3680: Pyrimidine catabolism
Organism: Acinetobacter calcoaceticus ANC 3680
13 reactions and 13 genes.

1. ATP:2-deoxy-5-hydroxymethylcytidine-5-diphosphate phosphotransferase (2DOHMC5DPT)
   2-Deoxy-5-hydroxymethylcytidine-5-diphosphate + ATP <-> 2-Deoxy-5-hydroxymethylcytidine-5-triphosphate + ADP  (cytosol)
   Genes: ndk

2. ATP:5-hydroxymethyldeoxycytidylate phosphotransferase (5HMDOCPT)
   2-Deoxy-5-hydroxymethylcytidine-5-diphosphate + ADP <-> 2-Deoxy-5-hydroxymethylcytidine 5-phosphate + ATP  (cytosol)
   Genes: WP_005037914.1

3. Dihydropyrimidinase (5, 6-Dihydrouracil) (DHPM1), EC 3.5.2.2
   5,6-dihydrouracil + H2O -> N-carbamoyl-beta-alaninate + H+  (cytosol)
   Genes: F937_RS08435 or F937_RS14005

4. Dihydropyrimidinase (Dihydrothymine) (DHPM2), EC 3.5.2.2
   5,6-dihydrothymine + H2O -> 3-Ureidoisobutyrate + H+  (cytosol)
   Genes: F937_RS14005 or F937_RS08435

5. DUTP Diphosphatase (DUTPDP), EC 3.6.1.-, 3.6.1.23, 3.6.1.9
   dUTP + H2O -> dUMP + H+ + Diphosphate  (cytosol)
   Genes: (dut or F937_RS18005) or (DY143_RS13170 or F937_RS00915 or WP_005037736.1)

6. 5-Nucleotidase (dUMP) (NTD1), EC 3.1.3.5, 3.1.3.89
   dUMP + H2O -> Deoxyuridine + phosphate  (cytosol)
   Genes: F937_RS12840 or F937_RS08190

7. 5-Nucleotidase (dCMP) (NTD3), EC 3.1.3.5, 3.1.3.89
   dCMP + H2O -> Deoxycytidine + phosphate  (cytosol)
   Genes: F937_RS12840

8. Deoxycytidine Deaminase (DCYTD), EC 3.5.4.5
   Deoxycytidine + H2O + H+ -> Deoxyuridine + Ammonium  (cytosol)
   Genes: F937_RS07130

9. 5-Nucleotidase (CMP) (NTD4), EC 3.1.3.5, 3.1.3.91
   CMP + H2O -> Cytidine + phosphate  (cytosol)
   Genes: F937_RS12840

10. Cytidine Deaminase (CYTD), EC 3.5.4.5
   Cytidine + H2O + H+ -> Ammonium + Uridine  (cytosol)
   Genes: F937_RS07130

11. 5-Nucleotidase (dTMP) (NTD5), EC 3.1.3.35, 3.1.3.5, 3.1.3.89
   dTMP + H2O -> phosphate + Thymidine  (cytosol)
   Genes: F937_RS12840

12. P1,P4-Bis(5-nucleosyl)-tetraphosphate nucleotidohydrolase (UP4GH), EC 3.6.1.17
   H2O + P1,P4-Bis(5-uridyl) tetraphosphate; UppppU <-> 2 H+ + UMP + UTP  (cytosol)
   Genes: F937_RS13365

13. 5-Nucleotidase (UMP) (NTD2), EC 3.1.3.5
   H2O + UMP -> phosphate + Uridine  (cytosol)
   Genes: F937_RS12840

Genes: ndk, WP_005037914.1, F937_RS07130, F937_RS08435, F937_RS14005, dut, F937_RS18005, DY143_RS13170, F937_RS00915, WP_005037736.1, F937_RS12840, F937_RS08190, F937_RS13365